A KEGG organism pathway
Organism: Brucella abortus bv. 1 9-941 (Prokaryotes > Bacteria > Alphaproteobacteria > Brucella)
Genes are placed on KEGG's reference pathway by orthology. The organism may not use every step.

Reactions
- L-Selenocysteine => L-Alanine + Hydrogen selenide. L-Selenocysteine + Reduced acceptor <=> Hydrogen selenide + L-Alanine + Acceptor (R03599, EC 4.4.1.16). Catalysed by cysteine desulfurase / selenocysteine lyase: BruAb1_0943.
- Selenate => Adenylyl selenate. ATP + Selenate <=> Diphosphate + Adenylyl selenate (R04929, EC 2.7.7.4). Catalysed by bifunctional enzyme CysN/CysC: cysNC (BruAb1_0189); sulfate adenylyltransferase subunit 2: cysD (BruAb1_0188).
- L-Selenocystathionine => Selenohomocysteine. L-Selenocystathionine + H2O <=> Selenohomocysteine + Ammonia + Pyruvate (R04941, EC 4.4.1.13). Catalysed by cysteine-S-conjugate beta-lyase: metC (BruAb1_0756).
- Selenohomocysteine => L-Selenomethionine. Selenohomocysteine + 5-Methyltetrahydropteroyltri-L-glutamate <=> L-Selenomethionine + Tetrahydropteroyltri-L-glutamate (R09365, EC 2.1.1.13). Catalysed by 5-methyltetrahydrofolate--homocysteine methyltransferase: metH (BruAb1_0184).
- L-Selenomethionine => Methaneselenol. L-Selenomethionine + H2O <=> Methaneselenol + Ammonia + 2-Oxobutanoate (R04770, EC 4.4.1.11). Catalysed by methionine-gamma-lyase: BruAb1_1941.
- L-Selenomethionine => Selenomethionyl-tRNA(Met). ATP + L-Selenomethionine + tRNA(Met) <=> AMP + Diphosphate + Selenomethionyl-tRNA(Met) (R04773, EC 6.1.1.10). Catalysed by methionyl-tRNA synthetase: metG (BruAb1_1001).
- Selenite => Hydrogen selenide. Hydrogen selenide + 3 NADP+ + 3 H2O <=> Selenite + 3 NADPH + 5 H+ (R03596, EC 1.8.1.9). Catalysed by thioredoxin reductase (NADPH): trxB (BruAb1_1492).
- Methylselenic acid => Methaneselenol. 2 NADPH + 2 H+ + Methylselenic acid <=> 2 NADP+ + 2 H2O + Methaneselenol (R09372, EC 1.8.1.9). Catalysed by thioredoxin reductase (NADPH): trxB.

The pathway described above: Selenocompound metabolism - Brucella abortus bv. 1 9-941
KEGG pathway bmb00450
Class: Metabolism > Metabolism of other amino acids
